Lactococcus lactis subsp. lactis Il1403 (ModelSEED/ProjectNotebooks): Transport
Organism: Lactococcus lactis subsp. lactis Il1403
99 reactions and 44 genes.
The model file names no subsystems; reactions are grouped by the subsystem or pathway that their identifiers have in BiGG, VMH, KEGG or MetaCyc, so a group may be only a fragment of its pathway.

- LACT [extracellular space] + Phosphoenolpyruvate [cytosol] => Pyruvate [cytosol] + Lactose-6-phosphate [cytosol]. Lactose transport via PEP:Pyr PTS, no gene assigned.
- Pyruvate [extracellular space] + H+ [extracellular space] <=> Pyruvate [cytosol] + H+ [cytosol]. Pyruvate transport via proton symport, no gene assigned.
- ocdca [extracellular space] => ocdca [cytosol]. Octadecanoate (n-C18:0) transport in via uniport, no gene assigned.
- Thiamin [extracellular space] + H+ [extracellular space] => H+ [cytosol] + Thiamin [cytosol]. Thiamine transport in via proton symport, no gene assigned.
- Sucrose [extracellular space] + H+ [extracellular space] <=> H+ [cytosol] + Sucrose [cytosol]. sucrose transport in via proton symport, no gene assigned.
- Acetate [extracellular space] + H+ [extracellular space] <=> H+ [cytosol] + Acetate [cytosol]. acetate transport in/out via proton symport (EC 2.A.1.13.-), no gene assigned.
- Adenine [extracellular space] + H+ [extracellular space] <=> Adenine [cytosol] + H+ [cytosol]. adenine transport in via proton symport, no gene assigned.
- Sulfate [extracellular space] => Sulfate [cytosol]. sulfate permease, encoded by peg_55.
- L-Alanine [extracellular space] + H+ [extracellular space] <=> H+ [cytosol] + L-Alanine [cytosol]. L-alanine transport in via proton symport, no gene assigned.
- Folate [extracellular space] + H+ [extracellular space] => H+ [cytosol] + Folate [cytosol]. FOLt, no gene assigned.
- Histidine [extracellular space] + H+ [extracellular space] <=> L-Histidine [cytosol] + H+ [cytosol]. rxn11327, no gene assigned.
- 4-Hydroxyphenylacetate [cytosol] => HPA [extracellular space]. rxn11328, no gene assigned.
- HPL [cytosol] => HPL [extracellular space]. rxn11329, no gene assigned.
- MTTL [cytosol] => MTTL [extracellular space]. Methanethiol Transport, no gene assigned.
- ALCTT [cytosol] <=> ALCTT [extracellular space]. rxn11320, no gene assigned.
- Asparagine [extracellular space] + H+ [extracellular space] <=> H+ [cytosol] + L-Asparagine [cytosol]. rxn11321, no gene assigned.
- BDOH [cytosol] <=> BDOH [extracellular space]. transport of 2,3-butanediol [extraorganism-cytosol](passive), no gene assigned.
- Myristic acid [extracellular space] => myristic [cytosol]. rxn11323, no gene assigned.
- Cysteine [extracellular space] + H+ [extracellular space] <=> L-Cysteine [cytosol] + H+ [cytosol]. rxn11324, no gene assigned.
- DTYL [cytosol] <=> DTYL [extracellular space]. rxn11325, no gene assigned.
- GABA [cytosol] => GABA [extracellular space]. rxn11326, no gene assigned.
- 3-Methyl-2-oxobutanoate [cytosol] => 3-Methyl-2-oxobutanoate [extracellular space]. rxn11316, no gene assigned.
- 3MOP [cytosol] => 3MOP [extracellular space]. rxn11317, no gene assigned.
- 4MOP [cytosol] => 4MOP [extracellular space]. rxn11318, no gene assigned.
- ACTN [cytosol] <=> ACTN [extracellular space]. rxn11319, no gene assigned.
- TPEP [extracellular space] + ATP [cytosol] => ADP [cytosol] + TPEP [cytosol] + Phosphate [cytosol]. di-/tripeptide transporter (hydrophobic (branched-chain amino acid) residues), encoded by dtpP.
- H+ [extracellular space] + DPEP [extracellular space] => DPEP [cytosol] + H+ [cytosol]. di-/tripeptide transporter (hydrophilic and charged peptides), encoded by peg_720.
- L-Glutamate [extracellular space] + GABA [cytosol] => L-Glutamate [cytosol] + GABA [extracellular space]. 4-aminobutyrate/glutamate antiport, encoded by peg_1326.
- L-Arginine [extracellular space] + Ornithine [cytosol] => Ornithine [extracellular space] + L-Arginine [cytosol]. arginine/ornithine antiporter, encoded by peg_2089 or peg_2085.
- PYRO [extracellular space] + H+ [extracellular space] => PYRO [cytosol] + H+ [cytosol]. rxn11340, no gene assigned.
- ATP [cytosol] + Chorismate [extracellular space] => ADP [cytosol] + Choline [cytosol] + Phosphate [cytosol]. choline ABC transporter permease and substrate binding protein, encoded by peg_868.
- Phosphoenolpyruvate [cytosol] + Galactose [extracellular space] => Pyruvate [cytosol] + 6-Phospho-D-galactose [cytosol]. rxn11342, no gene assigned.
- ATP [cytosol] + DPEP [extracellular space] => DPEP [cytosol] + ADP [cytosol] + Phosphate [cytosol]. di-/tripeptide transporter (hydrophobic (branched-chain amino acid) residues), encoded by dtpP.
- PLCT [cytosol] => PLCT [extracellular space]. rxn11338, no gene assigned.
- L-Proline [cytosol] <=> Proline [extracellular space]. rxn11339, no gene assigned.
- I3A [cytosol] => I3A [extracellular space]. rxn11330, no gene assigned.
- I3CA [cytosol] => I3CA [extracellular space]. rxn11331, no gene assigned.
- I3L [cytosol] => I3L [extracellular space]. rxn11332, no gene assigned.
- MTAL [cytosol] => MTAL [extracellular space]. rxn11333, no gene assigned.
- Nicotinamide [extracellular space] + H+ [extracellular space] => Nicotinamide [cytosol] + H+ [cytosol]. rxn11334, no gene assigned.
- PACT [cytosol] => PACT [extracellular space]. rxn11336, no gene assigned.
- BET [extracellular space] + ATP [cytosol] => BET [cytosol] + ADP [cytosol] + Phosphate [cytosol]. betaine ABC transporter permease and substrate binding protein (EC 3.A.1.12.-), encoded by peg_1492.
- Phenylalanine [extracellular space] + H+ [extracellular space] <=> H+ [cytosol] + L-Phenylalanine [cytosol]. rxn11337, no gene assigned.
- Ethanol [extracellular space] <=> Ethanol [cytosol]. ethanol reversible transport, no gene assigned.
- BIOT [extracellular space] + H+ [extracellular space] => BIOT [cytosol] + H+ [cytosol]. Biotin uptake, no gene assigned.
- Palmitate [extracellular space] => Palmitate [cytosol]. Hexadecanoate (n-C16:0) transport in via uniport, no gene assigned.
- Maltose [extracellular space] + H+ [extracellular space] <=> Maltose [cytosol] + H+ [cytosol]. maltose transport in via proton symport, encoded by peg_1727 or peg_1726.
- L-Methionine [extracellular space] + H+ [extracellular space] <=> L-Methionine [cytosol] + H+ [cytosol]. L-methionine reversible transport via proton symport, no gene assigned.
- Uracil [extracellular space] + H+ [extracellular space] <=> H+ [cytosol] + Uracil [cytosol]. Uracil ion-coupled transport (EC 2.A.40.-.-), encoded by peg_1645.
- L-Lysine [extracellular space] + H+ [extracellular space] <=> L-Lysine [cytosol] + H+ [cytosol]. L-lysine reversible transport via proton symport, encoded by peg_374 or peg_2248.
- Formate [extracellular space] <=> Formate [cytosol]. formate transport via diffusion, no gene assigned.
- L-Malate [extracellular space] + H+ [extracellular space] <=> H+ [cytosol] + L-Malate [cytosol]. L-malate transport in via proton symport (EC 2.A.56.-.-), encoded by maeP.
- L-Lactate [extracellular space] + H+ [extracellular space] <=> H+ [cytosol] + L-Lactate [cytosol]. L-lactate reversible transport via proton symport, no gene assigned.
- Spermine [extracellular space] + ATP [cytosol] => ADP [cytosol] + Spermidine [cytosol] + Phosphate [cytosol]. spermidine/putrescine ABC transporter permease protein, encoded by peg_1198 or peg_1199.
- Phosphoenolpyruvate [cytosol] + Maltose [extracellular space] => Pyruvate [cytosol] + maltose-6-phosphate [cytosol]. maltose transport via PEP:Pyr PTS, no gene assigned.
- GLNT [extracellular space] + H+ [extracellular space] <=> H+ [cytosol] + GLNT [cytosol]. Na-galactoside symporter, encoded by peg_1672.
- Ribose [extracellular space] + H+ [extracellular space] <=> H+ [cytosol] + D-Ribose [cytosol]. ribose ABC transporter permease protein, encoded by peg_1680 or peg_1678.
- Phosphoenolpyruvate [cytosol] + Ursin [extracellular space] => Pyruvate [cytosol] + Arbutin-6P [cytosol]. arbutin transport via PEP:Pyr PTS, encoded by peg_1501.
- Phosphoenolpyruvate [cytosol] + D-Mannitol [extracellular space] => Pyruvate [cytosol] + D-mannitol-1-phosphate [cytosol]. mannitol transport via PEP:Pyr PTS, encoded by peg_24 or mtlA.
- D-Mannose [extracellular space] + Phosphoenolpyruvate [cytosol] => Pyruvate [cytosol] + D-mannose-6-phosphate [cytosol]. D-mannose transport via PEP:Pyr PTS, encoded by peg_1752 or peg_1751 or peg_1750.
- Leucine [extracellular space] + H+ [extracellular space] <=> L-Leucine [cytosol] + H+ [cytosol]. branched chain amino acid permease, encoded by brnQ.
- TPEP [extracellular space] + H+ [extracellular space] => H+ [cytosol] + TPEP [cytosol]. di-/tripeptide transporter (hydrophilic and charged peptides), encoded by peg_720.
- H+ [extracellular space] + Isoleucine [extracellular space] <=> L-Isoleucine [cytosol] + H+ [cytosol]. branched chain amino acid permease, encoded by brnQ.
- Glutamine [extracellular space] + ATP [cytosol] => ADP [cytosol] + L-Glutamine [cytosol] + Phosphate [cytosol]. glutamine ABC transporter permease and substrate binding protein PROTEIN, encoded by peg_1803.
- Glycerol-3-phosphate [extracellular space] <=> Glycerol-3-phosphate [cytosol]. glycerol-3-phosphatase transporter, encoded by peg_570.
- L-Glutamate [extracellular space] + ATP [cytosol] => ADP [cytosol] + L-Glutamate [cytosol] + Phosphate [cytosol]. glutamate ABC transporter permease protein (EC 3.6.3.21), encoded by peg_1843 or peg_578.
- L-Arginine [extracellular space] + ATP [cytosol] => ADP [cytosol] + L-Arginine [cytosol] + Phosphate [cytosol]. glutamate or arginine ABC transporter substrate binding protein (EC 3.6.3.21, 3.A.1.3.-), encoded by peg_578.
- Putrescine [extracellular space] + ATP [cytosol] => ADP [cytosol] + Putrescine [cytosol] + Phosphate [cytosol]. spermidine/putrescine ABC transporter permease protein (EC 3.6.3.31), encoded by peg_1198 or peg_1199.
- PPi [extracellular space] + H+ [extracellular space] => H+ [cytosol] + PPi [cytosol]. phosphate ABC transporter permease protein, encoded by peg_1762.
- SALC [extracellular space] + Phosphoenolpyruvate [cytosol] => Pyruvate [cytosol] + Salicin-6P [cytosol]. beta-glucoside-specific PTS system IIABC component, encoded by peg_1501.
- LACT [extracellular space] + H+ [extracellular space] <=> H+ [cytosol] + LACT [cytosol]. Lactose transport via proton symport, encoded by lacS.
- HYXN [extracellular space] + H+ [extracellular space] <=> HYXN [cytosol] + H+ [cytosol]. Hypoxanthine ion-coupled transport, no gene assigned.
- XAN [extracellular space] + H+ [extracellular space] <=> H+ [cytosol] + XAN [cytosol]. Xanthine ion-coupled transport (EC 2.A.40.-.-), encoded by peg_1180.
- Phosphoenolpyruvate [cytosol] + D-Fructose [extracellular space] => Pyruvate [cytosol] + D-fructose-1-phosphate [cytosol]. D-fructose transport via PEP:Pyr PTS, encoded by peg_982 or peg_1752 or peg_1751 or peg_1750.
- H+ [cytosol] + Na+ [extracellular space] <=> Na+ [cytosol] + H+ [extracellular space]. Proton sodium antiport, encoded by peg_1962.
- Galactose [extracellular space] + H+ [extracellular space] <=> H+ [cytosol] + Galactose [cytosol]. D-galactose transport in via proton symport, no gene assigned.
- Guanine [extracellular space] + H+ [extracellular space] <=> H+ [cytosol] + Guanine [cytosol]. Guanine ion-coupled transport, no gene assigned.
- Phosphoenolpyruvate [cytosol] + GLUM [extracellular space] => Pyruvate [cytosol] + D-Glucosamine phosphate [cytosol]. D-glucosamine transport via PEP:Pyr PTS, encoded by peg_1752 or peg_1751 or peg_1750.
- Phosphate [extracellular space] + H+ [extracellular space] => H+ [cytosol] + Phosphate [cytosol]. PIt6 (EC 2.A.20.-.-), encoded by peg_1762.
- Xylose [extracellular space] + H+ [extracellular space] <=> H+ [cytosol] + Xylose [cytosol]. D-xylose transport in via proton symport, encoded by peg_1547 or peg_1544.
- NH3 [extracellular space] <=> NH3 [cytosol]. Ammonia transport via diffusion, encoded by peg_1634.
- Acetaldehyde [extracellular space] <=> Acetaldehyde [cytosol]. acetaldehyde reversible transport, no gene assigned.
- Glycine [extracellular space] + H+ [extracellular space] <=> H+ [cytosol] + Glycine [cytosol]. glycine transport in/out via proton symport (EC 2.A.3.1.-), no gene assigned.
- CO2 [extracellular space] <=> CO2 [cytosol]. CO2 transport via diffusion, no gene assigned.
- D-Glucose [extracellular space] + Phosphoenolpyruvate [cytosol] => Pyruvate [cytosol] + D-glucose-6-phosphate [cytosol]. Glucose-phosphotransferase (PTS) system, encoded by peg_24 or peg_1752 or peg_1751 or peg_1750 or mtlA.
- O2 [extracellular space] <=> O2 [cytosol]. O2 transport via diffusion, no gene assigned.
- H+ [extracellular space] + GLCN [extracellular space] <=> H+ [cytosol] + GLCN [cytosol]. D-gluconate transport via proton symport, encoded by gntP.
- L-Aspartate [extracellular space] + H+ [extracellular space] <=> L-Aspartate [cytosol] + H+ [cytosol]. Aspartate-H+ symport, no gene assigned.
- Cytosine [extracellular space] + H+ [extracellular space] <=> Cytosine [cytosol] + H+ [cytosol]. cytosine transport in via proton symport, no gene assigned.
- Riboflavin [extracellular space] + H+ [extracellular space] => H+ [cytosol] + Riboflavin [cytosol]. riboflavin transport in/out via proton symport, no gene assigned.
- Phosphoenolpyruvate [cytosol] + TRHL [extracellular space] => Pyruvate [cytosol] + Trehalose 6-phosphate [cytosol]. trehalose transport via PEP:Pyr PTS, encoded by peg_1163.
- Phosphoenolpyruvate [cytosol] + CELB [extracellular space] => Pyruvate [cytosol] + cellobiose 6-phoshate [cytosol]. cellobiose transport via PEP:Pyr PTS, encoded by peg_421 or peg_181 or peg_422 or peg_425.
- Valine [extracellular space] + H+ [extracellular space] <=> H+ [cytosol] + L-Valine [cytosol]. branched chain amino acid permease, encoded by brnQ.
- L-Threonine [extracellular space] + H+ [extracellular space] <=> L-Threonine [cytosol] + H+ [cytosol]. THRt2, no gene assigned.
- L-Tryptophan [extracellular space] + H+ [extracellular space] <=> L-Tryptophan [cytosol] + H+ [cytosol]. L-tryptophan transport in via proton symport (EC 2.A.3.1.-), no gene assigned.
- L-Tyrosine [extracellular space] + H+ [extracellular space] <=> H+ [cytosol] + L-Tyrosine [cytosol]. TYRt6 (EC 2.A.3.1.-), no gene assigned.
- L-Serine [extracellular space] + H+ [extracellular space] <=> L-Serine [cytosol] + H+ [cytosol]. SERt2 (EC 2.A.42.-.-), no gene assigned.
- PAN [extracellular space] + H+ [extracellular space] => PAN [cytosol] + H+ [cytosol]. PNTOt2, no gene assigned.
- Sucrose [extracellular space] + Phosphoenolpyruvate [cytosol] => Pyruvate [cytosol] + 6-Phosphosucrose [cytosol]. sucrose transport via PEP:Pyr PTS, encoded by peg_1163.

Genes: peg_55, dtpP, peg_720, peg_1326, peg_2089, peg_2085, peg_868, peg_1492, peg_1727, peg_1726, peg_1645, peg_374, peg_2248, maeP, peg_1198, peg_1199, peg_1672, peg_1680, peg_1678, peg_1501, peg_24, mtlA, peg_1752, peg_1751, peg_1750, brnQ, peg_1803, peg_570, peg_1843, peg_578, peg_1762, lacS, peg_1180, peg_982, peg_1962, peg_1547, peg_1544, peg_1634, gntP, peg_1163, peg_421, peg_181, peg_422, peg_425